One subsystem of Diaphorobacter-nitroreducens (paromita98/RECONSTRUCTION-OF-GENOME-SCALE-METABOLIC-MODEL), a genome-scale metabolic model of Diaphorobacter nitroreducens: 3 reactions and 2 genes.

1. ATP:L-methionine S-adenosyltransferase, EC 2.5.1.6, 2.4.2.13
   H2O + ATP + L-Methionine → PPi + Phosphate + H+ + S-Adenosyl-L-methionine  (cytosol)
   Genes: NZ_CP016278_1_2461404_2462552

2. S-adenosyl-L-methionine methylthioadenosine-lyase (1-aminocyclopropane-1-carboxylate-forming), EC 4.4.1.14
   S-Adenosyl-L-methionine ⇌ H+ + 5-Methylthioadenosine + 1-Aminocyclopropane-1-carboxylate  (cytosol)
   Genes: NZ_CP016278_1_1212868_1213977

3. ATP:L-selenomethione S-adenosyltransferase, EC 2.5.1.6, 2.4.2.13
   H2O + ATP + Selenomethionine → PPi + Phosphate + H+ + Se-Adenosylselenomethionine  (cytosol)
   Genes: NZ_CP016278_1_2461404_2462552

Genes: NZ_CP016278_1_2461404_2462552, NZ_CP016278_1_1212868_1213977

Subsystem: ethylene biosynthesis I (plants)